A KEGG organism pathway
Organism: Glutamicibacter sp. M10 (Prokaryotes > Bacteria > Actinomycetota > Glutamicibacter)
Projected from a reference pathway through KEGG orthologs, so not all of it need apply to this organism.
Only part of this genome's gene assignments is listed here.

## Reactions
L-Methionine => S-Adenosyl-L-methionine. Orthophosphate + Diphosphate + S-Adenosyl-L-methionine <=> ATP + L-Methionine + H2O (R00177, EC 2.5.1.6). Catalysed by S-adenosylmethionine synthetase: metK (N6V40_11550).
Tetrahydrofolate + N,N-Dimethylglycine => 5,10-Methylenetetrahydrofolate + Sarcosine. N,N-Dimethylglycine + Tetrahydrofolate + Oxygen <=> Sarcosine + 5,10-Methylenetetrahydrofolate + Hydrogen peroxide (R01564, EC 1.5.3.10). Catalysed by dimethylglycine oxidase: N6V40_04030.
Tetrahydrofolate <=> 5,10-Methylenetetrahydrofolate. [Protein]-S8-aminomethyldihydrolipoyllysine + Tetrahydrofolate <=> Dihydrolipoylprotein + 5,10-Methylenetetrahydrofolate + Ammonia (R04125, EC 2.1.2.10). Catalysed by glycine cleavage system T protein (aminomethyltransferase): gcvT (N6V40_06535).
5,10-Methenyltetrahydrofolate => Folinic acid. Folinic acid <=> 5,10-Methenyltetrahydrofolate + H2O (R02300, EC 2.1.2.10). Catalysed by glycine cleavage system T protein (aminomethyltransferase): gcvT.
5,10-Methenyltetrahydrofolate => Tetrahydrofolate. 5'-Phosphoribosylglycinamide + 5,10-Methenyltetrahydrofolate + H2O <=> 5'-Phosphoribosyl-N-formylglycinamide + Tetrahydrofolate (R04326, EC 2.1.2.2). Catalysed by phosphoribosylglycinamide formyltransferase 1: purN (N6V40_16580).
10-Formyltetrahydrofolate => Tetrahydrofolate. 10-Formyltetrahydrofolate + H2O <=> Formate + Tetrahydrofolate (R00944, EC 3.5.1.10). Catalysed by formyltetrahydrofolate deformylase: purU (N6V40_04065).
10-Formyltetrahydrofolate <=> Tetrahydrofolate. 10-Formyltetrahydrofolate + 5'-Phosphoribosylglycinamide <=> Tetrahydrofolate + 5'-Phosphoribosyl-N-formylglycinamide (R04325, EC 2.1.2.2). Catalysed by phosphoribosylglycinamide formyltransferase 1: purN.
10-Formyltetrahydrofolate <=> Tetrahydrofolate. 10-Formyltetrahydrofolate + 1-(5'-Phosphoribosyl)-5-amino-4-imidazolecarboxamide <=> Tetrahydrofolate + 1-(5'-Phosphoribosyl)-5-formamido-4-imidazolecarboxamide (R04560, EC 2.1.2.3). Catalysed by phosphoribosylaminoimidazolecarboxamide formyltransferase / IMP cyclohydrolase: purH (N6V40_16540).

## Other genes on the map
gcvP (N6V40_06530): glycine cleavage system P protein (glycine dehydrogenase) [K00281; EC 1.4.4.2]
lpdA (N6V40_06130): dihydrolipoyl dehydrogenase [K00382; EC 1.8.1.4]
gcvH (N6V40_06540): glycine cleavage system H protein [K02437]

This pathway is One carbon pool by folate - Glutamicibacter sp. M10.
KEGG pathway glm00670
Class: Metabolism > Metabolism of cofactors and vitamins

## Modules complete in this genome
Glycine cleavage system (M00621)
